Purine metabolism in Saccharomyces cerevisiae S288C
Subsystem of Model Exported from COBRA Toolbox (hongzhonglu/yeast_GEM_multi_omics_analysis), a genome-scale metabolic model of Saccharomyces cerevisiae S288C. It holds 65 reactions and 41 genes.

1. 3',5'-cyclic-nucleotide phosphodiesterase (r_0034)
   3',5'-cyclic dAMP + H2O => dAMP + H+  (cytoplasm)
   Genes: PDE2 [YOR360C]

2. deoxyadenylate kinase (r_1729)
   ATP + dAMP <=> ADP + dADP  (cytoplasm)
   Genes: FAP7 [YDL166C]

3. guanylate kinase (GMP:dATP) (r_0529)
   dATP + GMP <=> dADP + GDP  (cytoplasm)
   Genes: GUK1 [YDR454C]

4. nucleoside diphosphate kinase (r_0796)
   ATP + dADP => ADP + dATP  (cytoplasm)
   Genes: YNK1 [YKL067W]

5. dATP deamination (r_1723)
   dATP + H+ + H2O => ammonium + dITP  (cytoplasm)

6. nucleoside diphosphate kinase (r_0802)
   ATP + dIDP <=> ADP + dITP  (cytoplasm)
   Genes: YNK1 [YKL067W]

7. Endopolyphosphatase (EC 3.6.1.10) (Deoxyadenosine triphosphate phosphohydrolase) (dATP phosphohydrolase) (EC 3.6.1.-) (Exopolyphosphatase) (EC 3.6.1.11) (Phosphate metabolism protein 5) (r_4335)
   dATP + H2O => dADP + H+ + phosphate  (cytoplasm)
   Genes: PPN1 [YDR452W]
   Note: added after new annotation (PR #142)

8. dADP deamination (r_1725)
   dADP + H+ + H2O => ammonium + dIDP  (cytoplasm)

9. 3',5'-cyclic-nucleotide phosphodiesterase (r_0035)
   3',5'-cyclic IMP + H2O => H+ + IMP  (cytoplasm)
   Genes: PDE2 [YOR360C]

10. 5'-nucleotidase (IMP) (r_0077)
   H2O + IMP => inosine + phosphate  (cytoplasm)
   Genes: ISN1 [YOR155C]

11. insosine kinase (r_1850)
   ATP + inosine => ADP + H+ + IMP  (cytoplasm)

12. adenylosuccinate synthase (r_0153)
   GTP + IMP + L-aspartate => adenylo-succinate + GDP + 2 H+ + phosphate  (cytoplasm)
   Genes: ADE12 [YNL220W]

13. adenylosuccinate lyase (r_0152)
   adenylo-succinate <=> AMP + fumarate  (cytoplasm)
   Genes: ADE13 [YLR359W]

14. IMP dehydrogenase (r_0565)
   H2O + IMP + NAD => H+ + NADH + xanthosine-5-phosphate  (cytoplasm)
   Genes: IMD2 [YHR216W] or IMD3 [YLR432W] or IMD4 [YML056C]

15. GMP synthase (r_0514)
   ATP + H2O + L-glutamine + xanthosine-5-phosphate => AMP + diphosphate + GMP + 2 H+ + L-glutamate  (cytoplasm)
   Genes: GUA1 [YMR217W]

16. guanylate kinase (r_0528)
   ATP + GMP => ADP + GDP  (cytoplasm)
   Genes: GUK1 [YDR454C]

17. 5'-nucleotidase (XMP) (r_1620)
   H2O + xanthosine-5-phosphate => phosphate + xanthosine  (cytoplasm)

18. inosine monophosphate cyclohydrolase (r_0570)
   phosphoribosyl-formamido-carboxamide <=> H2O + IMP  (cytoplasm)
   Genes: ADE16 [YLR028C] or ADE17 [YMR120C]

19. 3',5'-cyclic-nucleotide phosphodiesterase (r_0037)
   3',5'-cyclic CMP + H2O => CMP + H+  (cytoplasm)
   Genes: PDE2 [YOR360C]

20. adenosine monophosphate deaminase (r_0143)
   AMP + H+ + H2O => ammonium + IMP  (cytoplasm)
   Genes: AMD1 [YML035C]

21. adenylate cyclase (r_0147)
   ATP => 3',5'-cyclic AMP + diphosphate  (cytoplasm)
   Genes: CYR1 [YJL005W]

22. 3',5'-cyclic-nucleotide phosphodiesterase (r_0033)
   3',5'-cyclic AMP + H2O => AMP + H+  (cytoplasm)
   Genes: PDE1 [YGL248W] or PDE2 [YOR360C]

23. adenylate kinase (r_0148)
   AMP + ATP => 2 ADP  (cytoplasm)
   Genes: FAP7 [YDL166C] or ADK1 [YDR226W]

24. ATP adenylyltransferase (r_0222)
   ADP + ATP + H+ => P(1),P(4)-bis(5'-adenosyl) tetraphosphate + phosphate  (cytoplasm)
   Genes: APA2 [YDR530C]

25. ATP adenylyltransferase (r_0223)
   ADP + GTP + H+ => P1-(5'-adenosyl),P4-(5'-guanosyl) tetraphosphate + phosphate  (cytoplasm)
   Genes: APA1 [YCL050C]

26. ATP adenylyltransferase (r_0224)
   GDP + GTP + H+ => P(1),P(4)-bis(5'-guanosyl) tetraphosphate + phosphate  (cytoplasm)
   Genes: APA1 [YCL050C]

27. nucleoside diphosphate kinase (r_0800)
   ATP + GDP => ADP + GTP  (cytoplasm)
   Genes: YNK1 [YKL067W]

28. nucleoside triphosphatase (r_0804)
   GTP + H2O => GDP + H+ + phosphate  (cytoplasm)
   Genes: FUN12 [YAL035W] or DNM1 [YLL001W] or YND1 [YER005W]

29. nucleoside-diphosphatase (GDP), Golgi (r_0810)
   GDP + H2O => GMP + H+ + phosphate  (cytoplasm)
   Genes: GDA1 [YEL042W]

30. phosphoribosylpyrophosphate amidotransferase (r_0915)
   H2O + L-glutamine + PRPP => 5-phosphoribosylamine + diphosphate + L-glutamate  (cytoplasm)
   Genes: ADE4 [YMR300C]

31. phosphoribosylglycinamidine synthetase (r_0914)
   5-phosphoribosylamine + ATP + L-glycine => 5-phospho-ribosyl-glycineamide + ADP + H+ + phosphate  (cytoplasm)
   Genes: ADE57 [YGL234W]

32. glycinamide ribotide transformylase (r_0499)
   10-formyl-THF + 5-phospho-ribosyl-glycineamide => 5'-phosphoribosyl-N-formylglycineamide + H+ + THF  (cytoplasm)
   Genes: ADE8 [YDR408C]

33. 5'-phosphoribosylformyl glycinamidine synthetase (r_0079)
   5'-phosphoribosyl-N-formylglycineamide + ATP + H2O + L-glutamine => 5'-phosphoribosyl-N-formylglycineamidine + ADP + H+ + L-glutamate + phosphate  (cytoplasm)
   Genes: ADE6 [YGR061C]

34. phopshoribosylaminoimidazole synthetase (r_0855)
   5'-phosphoribosyl-N-formylglycineamidine + ATP => 5'-phosphoribosyl-5-aminoimidazole + ADP + H+ + phosphate  (cytoplasm)
   Genes: ADE57 [YGL234W]
   Note: MetaNetX ID curated (PR #220) | alternative MetaNetX ID MNXR108734 (PR #220) | model.S(601,678) curated (PR #222)

35. phosphoribosylaminoimidazole-carboxylase (r_0911)
   5'-phosphoribosyl-5-aminoimidazole + CO2 => H+ + phosphoribosyl-carboxy-aminoimidazole  (cytoplasm)
   Genes: ADE2 [YOR128C]
   Note: alternative MetaNetX ID MNXR136160 (PR #220) | KEGG ID curated (PR #220) | alternative KEGG ID "R07404, R7405" (PR #220) | model.S(288,700) curated (PR #222) | model.S(324,700) curated (PR #222) | model.S(610,700) curated (PR #222) | model.S(1035,700) curated (PR #222)

36. phosphoribosyl amino imidazolesuccinocarbozamide synthetase (r_0908)
   ATP + L-aspartate + phosphoribosyl-carboxy-aminoimidazole => 5'-phosphoribosyl-4-(N-succinocarboxamide)-5-aminoimidazole + ADP + 2 H+ + phosphate  (cytoplasm)
   Genes: ADE1 [YAR015W]
   Note: model.S(601,697) curated (PR #222)

37. adenylosuccinate lyase (AICAR) (r_0151)
   5'-phosphoribosyl-4-(N-succinocarboxamide)-5-aminoimidazole => AICAR + fumarate  (cytoplasm)
   Genes: ADE13 [YLR359W]

38. phosphoribosylaminoimidazolecarboxamide formyltransferase (r_0912)
   10-formyl-THF + AICAR <=> phosphoribosyl-formamido-carboxamide + THF  (cytoplasm)
   Genes: ADE16 [YLR028C] or ADE17 [YMR120C]

39. ribonucleoside-triphosphate reductase (ATP) (r_0970)
   ATP + H+ + TRX1 => dATP + H2O + TRX1 disulphide  (cytoplasm)
   Genes: TRX2 [YGR209C]
   Note: alternative MetaNetX ID MNXR137376 (PR #220) | model.S(601,741) curated (PR #222)

40. ribonucleoside-triphosphate reductase (GTP) (r_0972)
   GTP + H+ + TRX1 => dGTP + H2O + TRX1 disulphide  (cytoplasm)
   Genes: TRX2 [YGR209C]
   Note: alternative MetaNetX ID MNXR137377 (PR #220) | model.S(601,743) curated (PR #222)

41. nucleoside-triphosphatase (dGTP) (r_1975)
   dGTP + H2O => dGDP + H+ + phosphate  (cytoplasm)

42. deoxyguanylate kinase (dGMP:ATP) (r_0330)
   ATP + dGMP <=> ADP + dGDP  (cytoplasm)
   Genes: GUK1 [YDR454C]

43. nucleoside diphosphate kinase (r_0798)
   ATP + dGDP => ADP + dGTP  (cytoplasm)
   Genes: YNK1 [YKL067W]

44. nucleoside-diphosphatase (dGDP) (r_1974)
   dGDP + H2O => dGMP + H+ + phosphate  (cytoplasm)

45. ribonucleotide reductase (r_0974)
   ADP + H+ + TRX1 => dADP + H2O + TRX1 disulphide  (cytoplasm)
   Genes: RNR1 [YER070W] or RNR4 [YGR180C] or RNR3 [YIL066C] or RNR2 [YJL026W]
   Note: alternative MetaNetX ID MNXR137337 (PR #220) | model.S(601,745) curated (PR #222)

46. ribonucleotide reductase (r_0975)
   ADP + H+ + TRX1 => dADP + H2O + TRX1 disulphide  (cytoplasm)
   Genes: RNR1 [YER070W] or RNR4 [YGR180C] or RNR3 [YIL066C] or RNR2 [YJL026W]
   Note: alternative MetaNetX ID MNXR137337 (PR #220) | model.S(607,746) curated (PR #222)

47. ribonucleotide reductase (r_0978)
   GDP + H+ + TRX1 => dGDP + H2O + TRX1 disulphide  (cytoplasm)
   Genes: RNR1 [YER070W] or RNR4 [YGR180C] or RNR3 [YIL066C] or RNR2 [YJL026W]
   Note: alternative MetaNetX ID MNXR137338 (PR #220) | model.S(601,749) curated (PR #222)

48. ribonucleotide reductase (r_0979)
   GDP + H+ + TRX1 => dGDP + H2O + TRX1 disulphide  (cytoplasm)
   Genes: RNR1 [YER070W] or RNR4 [YGR180C] or RNR3 [YIL066C] or RNR2 [YJL026W]
   Note: alternative MetaNetX ID MNXR137338 (PR #220) | model.S(607,750) curated (PR #222)

49. 5'-nucleotidase (AMP) (r_1613)
   AMP + H2O => adenosine + phosphate  (cytoplasm)

50. adenosine kinase (r_0142)
   adenosine + ATP => ADP + AMP + H+  (cytoplasm)
   Genes: ADO1 [YJR105W]

51. adenosine phosphorylase (r_4749)
   adenosine + phosphate <=> adenine + alpha-D-ribose 1-phosphate(2-)  (cytoplasm)
   Genes: PNP1 [YLR209C]
   Note: New rxns from databases curation (PR #304)

52. ATP deamination (r_1722)
   ATP + H+ + H2O => ammonium + ITP  (cytoplasm)

53. ADP deamination (r_1724)
   ADP + H+ + H2O => ammonium + IDP  (cytoplasm)

54. nucleoside diphosphate kinase (r_0801)
   ATP + IDP => ADP + ITP  (cytoplasm)
   Genes: YNK1 [YKL067W]

55. ADP-ribose 1''-phosphate phosphatase (EC 3.1.3.84) (EC 3.2.2.-) ([Protein ADP-ribosylglutamate] hydrolase) (r_4157)
   H2O + ADP-D-ribose 1''-phosphate <=> phosphate + ADP-ribose  (cytoplasm)
   Genes: POA1 [YBR022W] or PDL32 [YMR087W]
   Note: added after new annotation (PR #142)

56. ADP-ribose pyrophosphatase (EC 3.6.1.13) (ADP-ribose diphosphatase) (ADP-ribose phosphohydrolase) (Adenosine diphosphoribose pyrophosphatase) (ADPR-PPase) (r_4160)
   H2O + ADP-ribose <=> AMP + 2 H+ + D-ribofuranose 5-phosphate  (cytoplasm)
   Genes: YSA1 [YBR111C]
   Note: added after new annotation (PR #142)

57. Polyphosphate phosphohydrolase (r_4333)
   H2O + polyphosphate <=> H+ + 2 phosphate  (cytoplasm)
   Genes: PPX1 [YHR201C] or PPN1 [YDR452W]
   Note: added after new annotation (PR #142)

58. alkaline phosphatase (r_4345)
   H2O + guanosine 2'-monophosphate => guanosine + phosphate  (cytoplasm)

59. guanosine kinase (r_1821)
   ATP + guanosine => ADP + GMP + H+  (cytoplasm)

60. Guanosine 3'-phosphate phosphohydrolase (r_4347)
   H2O + 3'-GMP => guanosine + phosphate  (cytoplasm)

61. adenosine 3'-phosphate phosphohydrolase (r_4376)
   H2O + 3'-AMP => adenosine + phosphate  (cytoplasm)

62. Triphosphate phosphohydrolase (r_4403)
   H2O + triphosphate => diphosphate + phosphate  (cytoplasm)
   Genes: PPX1 [YHR201C] or PPN1 [YDR452W]

63. alkaline phosphatase (r_4495)
   adenosine 2'-phosphate + H2O => adenosine + phosphate  (cytoplasm)

64. guanylate cyclase (r_4766)
   GTP => 3',5'-cyclic GMP + diphosphate  (cytoplasm)
   Genes: CYR1 [YJL005W]
   Note: New rxns from databases curation (PR #304)

65. 3',5'-cyclic-nucleotide phosphodiesterase (r_0036)
   3',5'-cyclic GMP + H2O => GMP + H+  (cytoplasm)
   Genes: PDE2 [YOR360C]